alpha-Linolenic acid metabolism in an organism or community that the file does not name
Subsystem of model_Cauris2020 (icakin/Candidas), a genome-scale metabolic model of an organism or community that the file does not name. It holds 11 reactions and 13 genes.

1. OPC4-CoA + Acetyl-CoA <=> CoA + 3-Oxo-OPC6-CoA (R07895__cyto), EC 2.3.1.16
   C00024_Acetyl-CoA + C16335_OPC4-CoA ⇌ C16334_3-Oxo-OPC6-CoA + C00010_CoA  (cytoplasmic)
   Genes: XP_025344328.1

2. OPC6-CoA + Acetyl-CoA <=> CoA + 3-Oxo-OPC8-CoA (R07891__cyto), EC 2.3.1.16
   C16331_OPC6-CoA + C00024_Acetyl-CoA ⇌ C00010_CoA + C16330_3-Oxo-OPC8-CoA  (cytoplasmic)
   Genes: XP_025344328.1

3. (+)-7-Isojasmonic acid CoA + Acetyl-CoA <=> CoA + 3-Oxo-OPC4-CoA (R07899__cyto), EC 1.2.1.3
   C00024_Acetyl-CoA + C16339_(+)-7-Isojasmonic acid CoA ⇌ C00010_CoA + C16338_3-Oxo-OPC4-CoA  (cytoplasmic)
   Genes: XP_025344328.1

4. OPC8-CoA + FAD <=> trans-2-Enoyl-OPC8-CoA + FADH2 (R07888__cyto), EC 1.3.3.6
   C16327_OPC8-CoA + C00016_FAD ⇌ C16328_trans-2-Enoyl-OPC8-CoA + C01352_FADH2  (cytoplasmic)
   Genes: XP_025340743.1 or XP_025340904.1 or XP_025340905.1

5. OPC4-CoA + FAD <=> trans-2-Enoyl-OPC4-CoA + FADH2 (R07896__cyto), EC 1.3.3.6
   C16335_OPC4-CoA + C00016_FAD ⇌ C16336_trans-2-Enoyl-OPC4-CoA + C01352_FADH2  (cytoplasmic)
   Genes: XP_025340743.1 or XP_025340904.1 or XP_025340905.1

6. OPC6-CoA + FAD <=> trans-2-Enoyl-OPC6-CoA + FADH2 (R07892__cyto), EC 1.3.3.6
   C16331_OPC6-CoA + C00016_FAD ⇌ C01352_FADH2 + C16332_trans-2-Enoyl-OPC6-CoA  (cytoplasmic)
   Genes: XP_025340743.1 or XP_025340904.1 or XP_025340905.1

7. OPC4-CoA + FAD <=> trans-2-Enoyl-OPC4-CoA + FADH2 (R07896__pero), EC 1.3.3.6
   C00016_FAD + C16335_OPC4-CoA ⇌ C16336_trans-2-Enoyl-OPC4-CoA + C01352_FADH2  (peroxisome)
   Genes: XP_025340743.1 or XP_025340904.1 or XP_025340905.1

8. OPC6-CoA + FAD <=> trans-2-Enoyl-OPC6-CoA + FADH2 (R07892__pero), EC 1.3.3.6
   C00016_FAD + C16331_OPC6-CoA ⇌ C16332_trans-2-Enoyl-OPC6-CoA + C01352_FADH2  (peroxisome)
   Genes: XP_025340743.1 or XP_025340904.1 or XP_025340905.1

9. OPC8-CoA + FAD <=> trans-2-Enoyl-OPC8-CoA + FADH2 (R07888__pero), EC 1.3.3.6
   C16327_OPC8-CoA + C00016_FAD ⇌ C01352_FADH2 + C16328_trans-2-Enoyl-OPC8-CoA  (peroxisome)
   Genes: XP_025340743.1 or XP_025340904.1 or XP_025340905.1

10. Phosphatidylcholine + H2O <=> 1-Acyl-sn-glycero-3-phosphocholine + (9Z,12Z,15Z)-Octadecatrienoic acid (R07859__cyto)
   C00080_H+ + C00157_Phosphatidylcholine + C00001 ⇌ C04230_1-Acyl-sn-glycero-3-phosphocholine + C00162_Fatty acid  (cytoplasmic)
   Genes: XP_025342985.1

11. 3-Hexenal + NADH + H+ <=> 3-Hexenol + NAD+ (R10783__cyto), EC 1.1.1.1
   C00004_NADH + C16310_3-Hexenal + C00080_H+ ⇌ C00003_NAD+ + C08492_3-Hexenol  (cytoplasmic)
   Genes: XP_025340417.1 or XP_025340439.1 or XP_025340682.1 or XP_025340730.1 or XP_025341008.1 or XP_025341281.1 or XP_025341358.1 or XP_025341719.1

Genes: XP_025344328.1, XP_025340743.1, XP_025340904.1, XP_025340905.1, XP_025342985.1, XP_025340417.1, XP_025340439.1, XP_025340682.1, XP_025340730.1, XP_025341008.1, XP_025341281.1, XP_025341358.1, XP_025341719.1